Community_model_SEED_model (cshenry/fba_tools): Glycerophospholipid metabolism
Organism: an organism or community that the file does not name
20 reactions and 28 genes.
The model file names no subsystems; reactions are grouped by the subsystem or pathway that their identifiers have in BiGG, VMH, KEGG or MetaCyc, so a group may be only a fragment of its pathway.

1. serine phosphoethanolamine ethanolaminephosphohydrolase c1, EC 3.1.4.13
   H2O + Serine phosphoethanolamine <=> L-Serine + H+ + Phosphoethanolamine  (cytosol_1)
   Genes: CCESR16_IDBA.bin.002.genome.CDS.1165

2. CTP ethanolamine phosphate cytidylyltransferase c1, EC 2.7.7.14
   CTP + Phosphoethanolamine <=> PPi + CDPethanolamine  (cytosol_1)
   Genes: CCESR16_IDBA.bin.002.genome.CDS.3995

3. sn Glycero 3 phosphocholine glycerophosphohydrolase c1, EC 3.1.4.2, 3.1.4.46
   H2O + Glycerophosphocholine => H+ + Glycerol-3-phosphate + Choline  (cytosol_1)
   Genes: CCESR16_IDBA.bin.002.genome.CDS.730 or CCESR16_IDBA.bin.002.genome.CDS.3296 or CCESR16_IDBA.bin.002.genome.CDS.2505

4. sn Glycerol 3 phosphate NADP plus 2 oxidoreductase c1, EC 1.1.1.94
   NADP + Glycerol-3-phosphate <=> NADPH + H+ + Glycerone-phosphate  (cytosol_1)
   Genes: CCESR16_IDBA.bin.002.genome.CDS.3980 or CCESR16_IDBA.bin.002.genome.CDS.3980

5. sn Glycerol 3 phosphate NAD plus 2 oxidoreductase c1, EC 1.1.1.8, 1.1.1.94
   NAD + Glycerol-3-phosphate <=> NADH + H+ + Glycerone-phosphate  (cytosol_1)
   Genes: CCESR16_IDBA.bin.002.genome.CDS.3980 or CCESR16_IDBA.bin.002.genome.CDS.3980

6. CTP sn glycerol 3 phosphate cytidylyltransferase c1, EC 2.7.7.39
   CTP + Glycerol-3-phosphate <=> PPi + CDPglycerol  (cytosol_1)
   Genes: CCESR16_IDBA.bin.002.genome.CDS.2773 or CCESR16_IDBA.bin.002.genome.CDS.3200

7. ATP choline phosphotransferase c1, EC 2.7.1.32
   ATP + Choline <=> ADP + H+ + Phosphocholine  (cytosol_1)
   Genes: CCESR16_IDBA.bin.002.genome.CDS.2496

8. Phosphatidylcholine sterol O acyltransferase c1, EC 2.3.1.43
   Sterol + Lecithin <=> 2-Lysolecithin + Steryl ester  (cytosol_1)
   Genes: CCESR16_IDBA.bin.002.genome.CDS.3931

9. sn Glycero 3 phosphoethanolamine glycerophosphohydrolase c1, EC 3.1.4.2, 3.1.4.46
   H2O + Glycerophosphoethanolamine => H+ + Glycerol-3-phosphate + Aminoethanol  (cytosol_1)
   Genes: CCESR16_IDBA.bin.002.genome.CDS.3296 or CCESR16_IDBA.bin.002.genome.CDS.730 or CCESR16_IDBA.bin.002.genome.CDS.2505

10. ethanolamine ammonia lyase acetaldehyde forming c1, EC 4.3.1.7
   Aminoethanol => NH3 + Acetaldehyde  (cytosol_1)
   Genes: CCESR16_IDBA.bin.002.genome.CDS.412

11. Geranylgeranyl diphosphate sn 3 O geranylgeranylglycerol 1 phosphate geranylgeranyltransferase c1, EC 2.5.1.42
   Geranylgeranyl diphosphate + sn-3-O-(Geranylgeranyl)glycerol 1-phosphate <=> PPi + H+ + 2,3-Bis-O-(geranylgeranyl)glycerol 1-phosphate  (cytosol_1)
   Genes: CCESR16_IDBA.bin.002.genome.CDS.2929

12. serine phosphoethanolamine ethanolaminephosphohydrolase c2, EC 3.1.4.13
   H2O + Serine phosphoethanolamine <=> L-Serine + H+ + Phosphoethanolamine  (cytosol_2)
   Genes: CCESR16_IDBA.bin.001.genome.CDS.3420

13. CTP ethanolamine phosphate cytidylyltransferase c2, EC 2.7.7.14
   CTP + Phosphoethanolamine <=> PPi + CDPethanolamine  (cytosol_2)
   Genes: CCESR16_IDBA.bin.001.genome.CDS.4316

14. sn Glycero 3 phosphocholine glycerophosphohydrolase c2, EC 3.1.4.2, 3.1.4.46
   H2O + Glycerophosphocholine => H+ + Glycerol-3-phosphate + Choline  (cytosol_2)
   Genes: CCESR16_IDBA.bin.001.genome.CDS.6473 or CCESR16_IDBA.bin.001.genome.CDS.4064 or CCESR16_IDBA.bin.001.genome.CDS.3792 or CCESR16_IDBA.bin.001.genome.CDS.5402 or CCESR16_IDBA.bin.001.genome.CDS.3021

15. sn Glycerol 3 phosphate NADP plus 2 oxidoreductase c2, EC 1.1.1.94
   NADP + Glycerol-3-phosphate <=> NADPH + H+ + Glycerone-phosphate  (cytosol_2)
   Genes: CCESR16_IDBA.bin.001.genome.CDS.3751 or CCESR16_IDBA.bin.001.genome.CDS.3751

16. sn Glycerol 3 phosphate NAD plus 2 oxidoreductase c2, EC 1.1.1.8, 1.1.1.94
   NAD + Glycerol-3-phosphate <=> NADH + H+ + Glycerone-phosphate  (cytosol_2)
   Genes: CCESR16_IDBA.bin.001.genome.CDS.3751 or CCESR16_IDBA.bin.001.genome.CDS.3751

17. sn Glycerol 3 phosphate acceptor 2 oxidoreductase c2, EC 1.1.5.3, 1.1.99.5
   FAD + H+ + Glycerol-3-phosphate <=> Glycerone-phosphate + FADH2  (cytosol_2)
   Genes: CCESR16_IDBA.bin.001.genome.CDS.1066 or CCESR16_IDBA.bin.001.genome.CDS.4016

18. Phosphatidylcholine sterol O acyltransferase c2, EC 2.3.1.43
   Sterol + Lecithin <=> 2-Lysolecithin + Steryl ester  (cytosol_2)
   Genes: CCESR16_IDBA.bin.001.genome.CDS.4496

19. sn Glycero 3 phosphoethanolamine glycerophosphohydrolase c2, EC 3.1.4.2, 3.1.4.46
   H2O + Glycerophosphoethanolamine => H+ + Glycerol-3-phosphate + Aminoethanol  (cytosol_2)
   Genes: CCESR16_IDBA.bin.001.genome.CDS.6473 or CCESR16_IDBA.bin.001.genome.CDS.4064 or CCESR16_IDBA.bin.001.genome.CDS.3792 or CCESR16_IDBA.bin.001.genome.CDS.5402 or CCESR16_IDBA.bin.001.genome.CDS.3021

20. ethanolamine ammonia lyase acetaldehyde forming c2, EC 4.3.1.7
   Aminoethanol => NH3 + Acetaldehyde  (cytosol_2)
   Genes: CCESR16_IDBA.bin.001.genome.CDS.6413 or CCESR16_IDBA.bin.001.genome.CDS.6412 or (CCESR16_IDBA.bin.001.genome.CDS.2286 or CCESR16_IDBA.bin.001.genome.CDS.5046 or CCESR16_IDBA.bin.001.genome.CDS.2455)